Lahtvee2016 - Automatically generated model for S. cerevisiae - temp36_2 (BioModels MODEL1511100026): Oxidative phosphorylation
Organism: Saccharomyces cerevisiae
15 reactions.

1. Fumarate hydratase, mitochondrial (t0001), EC 4.2.1.2
   fumarate + H2O ⇌ malate  (cytosol)

2. Malate dehydrogenase, cytoplasmic (r0099), EC 1.1.1.37
   NAD(+) + malate ⇌ NADH + oxaloacetate  (cytosol)

3. Inorganic pyrophosphatase (r0114), EC 3.6.1.1
   diphosphate + H2O → 2 phosphate  (cytosol)

4. ATP synthase complex, mitochondrial (r0128)
   ADP [mitochondria] + phosphate [mitochondria] + 3.3 H(+) [cytosol] → ATP [mitochondria] + 3.3 H(+) [mitochondria] + H2O [mitochondria]

5. External NADH-ubiquinone oxidoreductase 1, mitochondrial (t0002), EC 1.6.5.3
   NADH [cytosol] + ubiquinone-9 [mitochondria] → NAD(+) [cytosol] + ubiquinol-9 [mitochondria]

6. NADH-ubiquinone oxidoreductase, mitochondrial (r0113), EC 1.6.5.3
   NADH + ubiquinone-9 → NAD(+) + ubiquinol-9  (mitochondria)

7. Malate dehydrogenase, mitochondrial (r0098), EC 1.1.1.37
   NAD(+) + malate ⇌ NADH + oxaloacetate  (mitochondria)

8. Succinate dehydrogenase [ubiquinone] cytochrome b subunit, mitochondrial (t0004), EC 1.3.5.1
   FADH2 + ubiquinone-9 ⇌ FAD + ubiquinol-9  (mitochondria)

9. Formate dehydrogenase (U2__OLD), EC 1.2.2.1
   ubiquinone-9 [mitochondria] + formate [cytosol] → CO2 [cytosol] + 2 H(+) [extracellular] + ubiquinol-9 [mitochondria]

10. Cytochrome c oxidase subunit 1 (r0118), EC 1.9.3.1
   O2 [mitochondria] + 4 H(+) [mitochondria] + 4 ferrocytochrome c [mitochondria] → 4 H(+) [cytosol] + 2 H2O [mitochondria] + 4 ferricytochrome c [mitochondria]

11. NADPH--cytochrome P450 reductase (r0121), EC 1.6.2.4
   NADPH [cytosol] + 2 ferricytochrome c [mitochondria] → NADP(+) [cytosol] + 2 ferrocytochrome c [mitochondria]

12. Cytochrome b-c1 complex subunit Rieske, mitochondrial (r0127), EC 1.10.2.2
   2 H(+) [mitochondria] + 2 ferricytochrome c [mitochondria] + ubiquinol-9 [mitochondria] → ubiquinone-9 [mitochondria] + 2 H(+) [cytosol] + 2 ferrocytochrome c [mitochondria]

13. Fumarate hydratase, mitochondrial (r0097), EC 4.2.1.2
   fumarate + H2O ⇌ malate  (mitochondria)

14. Fumarate reductase (r0096)
   FADH2 + fumarate → FAD + succinate  (mitochondria)

15. Succinate dehydrogenase [ubiquinone] cytochrome b subunit, mitochondrial (t0003), EC 1.3.5.1
   FAD + succinate ⇌ FADH2 + fumarate  (mitochondria)